AGORA2 Staphylococcus aureus subsp aureus IS 111: Starch and sucrose metabolism
Organism: Staphylococcus aureus subsp aureus IS 111
5 reactions and 3 genes.

reaction | equation | compartment | EC | gene rule | PMID
FFSD: beta-fructofuranosidase | H2O + Sucrose 6-phosphate => D-Fructose + D-Glucose 6-phosphate | cytosol | 3.2.1.26 | - | -
MALT: Alpha-Glucosidase | H2O + Maltose => 2 D-glucose | cytosol | 3.2.1.20 | IS111_RS10050 | -
MALT6PH: maltose-6-phosphate hydrolase | H2O + Maltose 6-phosphate => D-Glucose 6-phosphate + D-glucose | cytosol | 3.2.1.122 | - | -
MALTATr: maltose O-acetyltransferase | Acetyl-CoA + Maltose <=> Acetyl-maltose + CoA | cytosol | 2.3.1.79 | IS111_RS04135 | -
TRE6PH: trehalose-6-phosphate hydrolase | H2O + alpha,alpha-Trehalose 6-phosphate => D-Glucose 6-phosphate + D-glucose | cytosol | 3.2.1.93 | IS111_RS07565 | -